Gut microbiome atlas model msp_0040: Fatty acid biosynthesis
Organism: Bacteroides massiliensis (metagenomic species pangenome msp_0040)
43 reactions.
The model file names no subsystems; reactions are grouped by the subsystem or pathway that their identifiers have in BiGG, VMH, KEGG or MetaCyc, so a group may be only a fragment of its pathway.

1. Acetyl-CoA:carbon-dioxide ligase (ADP-forming), EC 6.4.1.2
   ATP + Acetyl-CoA + H2CO3 <=> ADP + Phosphate + H+ + Malonyl-CoA  (cytosol)

2. malonyl-ACP:[acyl-carrier-protein] transferase, EC 2.3.1.0, 2.3.1.39, 2.3.1.85, 2.3.1.86
   Malonyl-CoA + ACP <=> CoA + Malonyl-acyl-carrierprotein-  (cytosol)

3. Octanoyl-[acyl-carrier protein]:malonyl-[acyl-carrier-protein], EC 2.3.1.41, 2.3.1.85, 2.3.1.86, 2.3.1.179, 2.3.1.180
   H+ + Octanoyl-ACP + Malonyl-acyl-carrierprotein- => CO2 + 3-oxodecanoyl-acp + ACP  (cytosol)

4. (3R)-3-Hydroxydecanoyl-[acyl-carrier-protein]:NADP+ oxidoreductase, EC 1.1.1.100, 2.3.1.85, 2.3.1.86
   NADPH + H+ + 3-oxodecanoyl-acp => NADP + (R)-3-Hydroxydecanoyl-[acyl-carrier protein]  (cytosol)

5. (3R)-3-Hydroxybutanoyl-[acyl-carrier-protein] hydro-lyase, EC 2.3.1.85, 2.3.1.86, 4.2.1.58, 4.2.1.60, 4.2.1.61
   (R)-3-Hydroxydecanoyl-[acyl-carrier protein] <=> H2O + (2E)-Decenoyl-[acp]  (cytosol)

6. Decanoyl-[acyl-carrier protein]:malonyl-CoA, EC 1.3.1.9, 2.3.1.86
   NADH + H+ + (2E)-Decenoyl-[acp] => NAD + Decanoyl-ACP  (cytosol)

7. Decanoyl-[acyl-carrier protein]:malonyl-[acyl-carrier-protein], EC 2.3.1.41, 2.3.1.85, 2.3.1.86, 2.3.1.179, 2.3.1.180
   H+ + Decanoyl-ACP + Malonyl-acyl-carrierprotein- => CO2 + 3-oxododecanoyl-acp + ACP  (cytosol)

8. (3R)-3-Hydroxydodecanoyl-[acyl-carrier-protein]:NADP+ oxidoreductase, EC 1.1.1.100, 2.3.1.85, 2.3.1.86
   NADPH + H+ + 3-oxododecanoyl-acp => NADP + D-3-Hydroxydodecanoyl-[acp]  (cytosol)

9. (3R)-3-Hydroxybutanoyl-[acyl-carrier-protein] hydro-lyase, EC 2.3.1.85, 2.3.1.86, 4.2.1.58, 4.2.1.60, 4.2.1.61
   D-3-Hydroxydodecanoyl-[acp] <=> H2O + (2E)-Dodecenoyl-[acp]  (cytosol)

10. Dodecanoyl-[acyl-carrier protein]:malonyl-CoA, EC 1.3.1.9, 2.3.1.86
   NADH + H+ + (2E)-Dodecenoyl-[acp] => NAD + Dodecanoyl-ACP  (cytosol)

11. dodecanoyl-[acyl-carrier-protein]:malonyl-[acyl-carrier-protein], EC 2.3.1.41, 2.3.1.85, 2.3.1.86, 2.3.1.179, 2.3.1.180
   H+ + Dodecanoyl-ACP + Malonyl-acyl-carrierprotein- => CO2 + 3-oxotetradecanoyl-acp + ACP  (cytosol)

12. (3R)-3-Hydroxytetradecanoyl-[acyl-carrier-protein]:NADP+, EC 1.1.1.100, 2.3.1.85, 2.3.1.86
   NADPH + H+ + 3-oxotetradecanoyl-acp => NADP + HMA  (cytosol)

13. (3R)-3-Hydroxypalmitoyl-[acyl-carrier-protein] hydro-lyase, EC 2.3.1.85, 2.3.1.86, 4.2.1.61
   HMA <=> H2O + (2E)-Tetradecenoyl-[acp]  (cytosol)

14. Tetradecanoyl-[acyl-carrier protein]:malonyl-CoA, EC 1.3.1.9, 2.3.1.86
   NADH + H+ + (2E)-Tetradecenoyl-[acp] => NAD + Myristoyl-ACP  (cytosol)

15. Tetradecanoyl-[acyl-carrier protein]:malonyl-[acyl-carrier-protein], EC 2.3.1.41, 2.3.1.85, 2.3.1.86, 2.3.1.179, 2.3.1.180
   H+ + Myristoyl-ACP + Malonyl-acyl-carrierprotein- => CO2 + 3-oxohexadecanoyl-acp + ACP  (cytosol)

16. (3R)-3-Hydroxypalmitoyl-[acyl-carrier-protein]:NADP+ oxidoreductase, EC 1.1.1.100, 2.3.1.85, 2.3.1.86
   NADPH + H+ + 3-oxohexadecanoyl-acp => NADP + R-3-hydroxypalmitoyl-acyl-carrierprotein-  (cytosol)

17. (3R)-3-Hydroxypalmitoyl-[acyl-carrier-protein] hydro-lyase, EC 2.3.1.85, 2.3.1.86, 4.2.1.61
   R-3-hydroxypalmitoyl-acyl-carrierprotein- <=> H2O + (2E)-Hexadecenoyl-[acp]  (cytosol)

18. Hexadecanoyl-[acyl-carrier protein]:malonyl-CoA, EC 1.3.1.9, 2.3.1.86
   NADH + H+ + (2E)-Hexadecenoyl-[acp] => NAD + hexadecanoyl-acp  (cytosol)

19. Hexadecanoyl-[acyl-carrier protein:malonyl-CoA, EC 1.3.1.10, 2.3.1.85
   NADPH + H+ + (2E)-Hexadecenoyl-[acp] => NADP + hexadecanoyl-acp  (cytosol)

20. Tetradecanoyl-[acyl-carrier protein]:malonyl-CoA, EC 1.3.1.10, 2.3.1.85
   NADPH + H+ + (2E)-Tetradecenoyl-[acp] => NADP + Myristoyl-ACP  (cytosol)

21. Dodecanoyl-[acyl-carrier-protein] hydrolase, EC 3.1.2.21, 3.1.2.14
   H2O + Dodecanoyl-ACP => H+ + ddca + ACP  (cytosol)

22. Dodecanoyl-[acyl-carrier protein]: malonyl-CoA, EC 1.3.1.10, 2.3.1.85
   NADPH + H+ + (2E)-Dodecenoyl-[acp] => NADP + Dodecanoyl-ACP  (cytosol)

23. fatty-acyl-ACP hydrolase, EC 3.1.2.14, 3.1.2.-
   H2O + Decanoyl-ACP => H+ + Decanoate + ACP  (cytosol)

24. Decanoyl-[acyl-carrier protein]:malonyl-CoA, EC 1.3.1.10, 2.3.1.85
   NADPH + H+ + (2E)-Decenoyl-[acp] => NADP + Decanoyl-ACP  (cytosol)

25. butyryl-[acyl-carrier protein]:malonyl-[acyl-carrier-protein], EC 2.3.1.41, 2.3.1.85, 2.3.1.86, 2.3.1.179, 2.3.1.180
   H+ + Butyryl-ACP + Malonyl-acyl-carrierprotein- => CO2 + 3-Oxohexanoyl-[acp] + ACP  (cytosol)

26. (3R)-3-Hydroxyhexanoyl-[acyl-carrier-protein]:NADP+ oxidoreductase, EC 1.1.1.100, 2.3.1.85, 2.3.1.86
   NADPH + H+ + 3-Oxohexanoyl-[acp] => NADP + D-3-Hydroxyhexanoyl-[acp]  (cytosol)

27. (3R)-3-Hydroxybutanoyl-[acyl-carrier-protein] hydro-lyase, EC 2.3.1.85, 2.3.1.86, 4.2.1.58
   D-3-Hydroxyhexanoyl-[acp] <=> H2O + (2E)-Hexenoyl-[acp]  (cytosol)

28. Hexanoyl-[acyl-carrier protein]:malonyl-CoA, EC 1.3.1.9, 2.3.1.86
   NADH + H+ + (2E)-Hexenoyl-[acp] => NAD + Hexanoyl-ACP  (cytosol)

29. hexanoyl-[acyl-carrier protein]:malonyl-[acyl-carrier-protein], EC 2.3.1.41, 2.3.1.85, 2.3.1.86, 2.3.1.179, 2.3.1.180
   H+ + Hexanoyl-ACP + Malonyl-acyl-carrierprotein- => CO2 + 3-oxooctanoyl-acp + ACP  (cytosol)

30. (3R)-3-Hydroxyoctanoyl-[acyl-carrier-protein]:NADP+ oxidoreductase, EC 1.1.1.100, 2.3.1.85, 2.3.1.86
   NADPH + H+ + 3-oxooctanoyl-acp => NADP + (R)-3-Hydroxyoctanoyl-[acyl-carrier protein]  (cytosol)

31. (3R)-3-Hydroxybutanoyl-[acyl-carrier-protein] hydro-lyase, EC 2.3.1.85, 2.3.1.86, 4.2.1.58, 4.2.1.59, 4.2.1.61
   (R)-3-Hydroxyoctanoyl-[acyl-carrier protein] <=> H2O + (2E)-Octenoyl-[acp]  (cytosol)

32. Octanoyl-[acyl-carrier protein]:malonyl-CoA, EC 1.3.1.9, 2.3.1.86
   NADH + H+ + (2E)-Octenoyl-[acp] => NAD + Octanoyl-ACP  (cytosol)

33. fatty-acyl-ACP hydrolase, EC 3.1.2.14, 3.1.2.-
   H2O + Octanoyl-ACP => H+ + octanoate + ACP  (cytosol)

34. Octanoyl-[acyl-carrier protein]:malonyl-CoA, EC 1.3.1.10, 2.3.1.85
   NADPH + H+ + (2E)-Octenoyl-[acp] => NADP + Octanoyl-ACP  (cytosol)

35. Hexanoyl-[acyl-carrier protein]:oxoacyl- and enoyl-reducing and, EC 1.3.1.10, 2.3.1.85
   NADPH + H+ + (2E)-Hexenoyl-[acp] => NADP + Hexanoyl-ACP  (cytosol)

36. Acyl-[acyl-carrier-protein]:malonyl-[acyl-carrier-protein], EC 2.3.1.41, 2.3.1.85, 2.3.1.86, 2.3.1.179, 2.3.1.180
   H+ + Malonyl-acyl-carrierprotein- + Acetyl-ACP => CO2 + Acetoacetyl-ACP + ACP  (cytosol)

37. (3R)-3-Hydroxybutanoyl-[acyl-carrier protein]:NADP+ oxidoreductase, EC 1.1.1.100, 2.3.1.85, 2.3.1.86
   NADP + (R)-3-Hydroxybutanoyl-[acyl-carrier protein] <=> NADPH + H+ + Acetoacetyl-ACP  (cytosol)

38. Palmitate:CoA ligase (AMP-forming), EC 6.2.1.3
   ATP + CoA + H+ + Palmitate => PPi + AMP + Palmitoyl-CoA  (cytosol)

39. (3R)-3-Hydroxybutanoyl-[acyl-carrier-protein] hydro-lyase, EC 4.2.1.58
   (R)-3-Hydroxybutanoyl-[acyl-carrier protein] <=> H2O + But-2-enoyl-[acyl-carrier protein]  (cytosol)

40. Butyryl-[acyl-carrier protein]:malonyl-CoA, EC 1.3.1.9, 2.3.1.86
   NADH + H+ + But-2-enoyl-[acyl-carrier protein] => NAD + Butyryl-ACP  (cytosol)

41. Butyryl-[acyl-carrier protein]:malonyl-CoA, EC 1.3.1.10
   NADPH + H+ + But-2-enoyl-[acyl-carrier protein] => NADP + Butyryl-ACP  (cytosol)

42. 3oxoacyl-acp reductase (c18:0), EC 1.1.1.100
   NADPH + H+ + 3-Oxostearoyl-[acp] => NADP + 3-Hydroxystearoyl-[acp]  (cytosol)

43. rxn07579, EC 1.3.1.-
   NADH + H+ + (2E)-Octadecenoyl-[acp] => NAD + Stearoyl-[acyl-carrier protein]  (cytosol)